Pathway: Biosynthesis of secondary metabolites - Bacillus sp. E25 (part 1 of 3)
KEGG pathway baez01110
Organism: Bacillus sp. E25 (Prokaryotes > Bacteria > Bacilli > Bacillus)
Derived from the reference map by orthology, which does not show that the pathway is active here.
Class: Pathway map

Valine/isoleucine biosynthesis, pyruvate => valine / 2-oxobutanoate => isoleucine (module M00019, complete in this genome):
1. Pyruvate <=> (S)-2-Acetolactate. (S)-2-Acetolactate + CO2 <=> 2 Pyruvate (R00226, EC 2.2.1.6). Catalysed by acetolactate synthase I/II/III large subunit: alsS (DPQ26_04620), DPQ26_07405, DPQ26_09350; acetolactate synthase I/III small subunit: DPQ26_07410, DPQ26_09355.
2. (S)-2-Acetolactate <=> 3-Hydroxy-3-methyl-2-oxobutanoic acid (R05071, EC 1.1.1.86). Catalysed by ketol-acid reductoisomerase: DPQ26_07415, DPQ26_09360.
3. 3-Hydroxy-3-methyl-2-oxobutanoic acid <=> (R)-2,3-Dihydroxy-3-methylbutanoate. (R)-2,3-Dihydroxy-3-methylbutanoate + NADP+ <=> 3-Hydroxy-3-methyl-2-oxobutanoic acid + NADPH + H+ (R04440, EC 1.1.1.86). Catalysed by ketol-acid reductoisomerase: DPQ26_07415, DPQ26_09360.
* Alternative to steps 2-3: (S)-2-Acetolactate => (R)-2,3-Dihydroxy-3-methylbutanoate. (R)-2,3-Dihydroxy-3-methylbutanoate + NADP+ <=> (S)-2-Acetolactate + NADPH + H+ (R04439, EC 1.1.1.86). Catalysed by ketol-acid reductoisomerase: DPQ26_07415, DPQ26_09360.
4. (R)-2,3-Dihydroxy-3-methylbutanoate <=> 3-Methyl-2-oxobutanoic acid. (R)-2,3-Dihydroxy-3-methylbutanoate <=> 3-Methyl-2-oxobutanoic acid + H2O (R04441, EC 4.2.1.9). Catalysed by dihydroxy-acid dehydratase: ilvD (DPQ26_09365).
5. 3-Methyl-2-oxobutanoic acid <=> L-Valine. L-Valine + 2-Oxoglutarate <=> 3-Methyl-2-oxobutanoic acid + L-Glutamate (R01214, EC 2.6.1.42). Catalysed by branched-chain amino acid aminotransferase: ilvE (DPQ26_07400), DPQ26_09345.
6. New starting compound: 2-Oxobutanoate <=> (S)-2-Aceto-2-hydroxybutanoate. Pyruvate + 2-Oxobutanoate <=> (S)-2-Aceto-2-hydroxybutanoate + CO2 (R08648, EC 2.2.1.6). Catalysed by acetolactate synthase I/II/III large subunit: alsS, DPQ26_07405, DPQ26_09350; acetolactate synthase I/III small subunit: DPQ26_07410, DPQ26_09355.
7. (S)-2-Aceto-2-hydroxybutanoate <=> (R)-3-Hydroxy-3-methyl-2-oxopentanoate (R05069, EC 1.1.1.86). Catalysed by ketol-acid reductoisomerase: DPQ26_07415, DPQ26_09360.
8. (R)-3-Hydroxy-3-methyl-2-oxopentanoate <=> (R)-2,3-Dihydroxy-3-methylpentanoate. (R)-2,3-Dihydroxy-3-methylpentanoate + NADP+ <=> (R)-3-Hydroxy-3-methyl-2-oxopentanoate + NADPH + H+ (R05068, EC 1.1.1.86). Catalysed by ketol-acid reductoisomerase: DPQ26_07415, DPQ26_09360.
9. (R)-2,3-Dihydroxy-3-methylpentanoate <=> (S)-3-Methyl-2-oxopentanoic acid. (R)-2,3-Dihydroxy-3-methylpentanoate <=> (S)-3-Methyl-2-oxopentanoic acid + H2O (R05070, EC 4.2.1.9). Catalysed by dihydroxy-acid dehydratase: ilvD.
10. (S)-3-Methyl-2-oxopentanoic acid <=> L-Isoleucine. L-Isoleucine + 2-Oxoglutarate <=> (S)-3-Methyl-2-oxopentanoic acid + L-Glutamate (R02199, EC 2.6.1.42). Catalysed by branched-chain amino acid aminotransferase: ilvE, DPQ26_09345.

Histidine biosynthesis, PRPP => histidine (module M00026, complete in this genome):
1. 5-Phospho-alpha-D-ribose 1-diphosphate <=> 1-(5-Phospho-D-ribosyl)-ATP. 1-(5-Phospho-D-ribosyl)-ATP + Diphosphate <=> ATP + 5-Phospho-alpha-D-ribose 1-diphosphate (R01071, EC 2.4.2.17). Catalysed by ATP phosphoribosyltransferase: DPQ26_07445; ATP phosphoribosyltransferase regulatory subunit: DPQ26_07440.
2. 1-(5-Phospho-D-ribosyl)-ATP <=> Phosphoribosyl-AMP. 1-(5-Phospho-D-ribosyl)-ATP + H2O <=> Phosphoribosyl-AMP + Diphosphate (R04035, EC 3.6.1.31). Catalysed by phosphoribosyl-ATP pyrophosphohydrolase: DPQ26_07480.
3. Phosphoribosyl-AMP <=> 5-(5-Phospho-D-ribosylaminoformimino)-1-(5-phosphoribosyl)-imidazole-4-carboxamide. Phosphoribosyl-AMP + H2O <=> 5-(5-Phospho-D-ribosylaminoformimino)-1-(5-phosphoribosyl)-imidazole-4-carboxamide (R04037, EC 3.5.4.19). Catalysed by phosphoribosyl-AMP cyclohydrolase: DPQ26_07475.
4. 5-(5-Phospho-D-ribosylaminoformimino)-1-(5-phosphoribosyl)-imidazole-4-carboxamide <=> N-(5'-Phospho-D-1'-ribulosylformimino)-5-amino-1-(5''-phospho-D-ribosyl)-4-imidazolecarboxamide (R04640, EC 5.3.1.16). Catalysed by phosphoribosylformimino-5-aminoimidazole carboxamide ribotide isomerase: hisA (DPQ26_07465).
5. N-(5'-Phospho-D-1'-ribulosylformimino)-5-amino-1-(5''-phospho-D-ribosyl)-4-imidazolecarboxamide <=> D-erythro-1-(Imidazol-4-yl)glycerol 3-phosphate. N-(5'-Phospho-D-1'-ribulosylformimino)-5-amino-1-(5''-phospho-D-ribosyl)-4-imidazolecarboxamide + L-Glutamine <=> D-erythro-1-(Imidazol-4-yl)glycerol 3-phosphate + 1-(5'-Phosphoribosyl)-5-amino-4-imidazolecarboxamide + L-Glutamate (R04558, EC 4.3.2.10). Catalysed by imidazole glycerol-phosphate synthase subunit HisF: DPQ26_07470; imidazole glycerol-phosphate synthase subunit HisH: hisH (DPQ26_07460).
6. D-erythro-1-(Imidazol-4-yl)glycerol 3-phosphate <=> 3-(Imidazol-4-yl)-2-oxopropyl phosphate. D-erythro-1-(Imidazol-4-yl)glycerol 3-phosphate <=> 3-(Imidazol-4-yl)-2-oxopropyl phosphate + H2O (R03457, EC 4.2.1.19). Catalysed by imidazoleglycerol-phosphate dehydratase: hisB (DPQ26_07455).
7. 3-(Imidazol-4-yl)-2-oxopropyl phosphate <=> L-Histidinol phosphate. L-Histidinol phosphate + 2-Oxoglutarate <=> 3-(Imidazol-4-yl)-2-oxopropyl phosphate + L-Glutamate (R03243, EC 2.6.1.9). Catalysed by histidinol-phosphate aminotransferase: DPQ26_07995, DPQ26_16120.
8. L-Histidinol phosphate <=> L-Histidinol. L-Histidinol phosphate + H2O <=> L-Histidinol + Orthophosphate (R03013, EC 3.1.3.15). Catalysed by histidinol-phosphatase (PHP family): DPQ26_07485.
9. L-Histidinol <=> L-Histidinal. L-Histidinol + NAD+ <=> L-Histidinal + NADH + H+ (R03012, EC 1.1.1.23). Catalysed by histidinol dehydrogenase: hisD (DPQ26_07450).
10. L-Histidinal <=> L-Histidine. L-Histidinal + H2O + NAD+ <=> L-Histidine + NADH + H+ (R01163, EC 1.1.1.23). Catalysed by histidinol dehydrogenase: hisD.

Riboflavin biosynthesis, plants and bacteria, GTP => riboflavin/FMN/FAD (module M00125, complete in this genome):
1. GTP <=> 2,5-Diamino-6-(5-phospho-D-ribosylamino)pyrimidin-4(3H)-one. GTP + 4 H2O <=> Formate + 2,5-Diamino-6-(5-phospho-D-ribosylamino)pyrimidin-4(3H)-one + 2 Orthophosphate (R00425, EC 3.5.4.25). Catalysed by 3,4-dihydroxy 2-butanone 4-phosphate synthase / GTP cyclohydrolase II: DPQ26_23485.
2. 2,5-Diamino-6-(5-phospho-D-ribosylamino)pyrimidin-4(3H)-one <=> 5-Amino-6-(5'-phosphoribosylamino)uracil. 2,5-Diamino-6-(5-phospho-D-ribosylamino)pyrimidin-4(3H)-one + H2O <=> 5-Amino-6-(5'-phosphoribosylamino)uracil + Ammonia (R03459, EC 3.5.4.26). Catalysed by diaminohydroxyphosphoribosylaminopyrimidine deaminase / 5-amino-6-(5-phosphoribosylamino)uracil reductase: ribD (DPQ26_23475).
3. 5-Amino-6-(5'-phosphoribosylamino)uracil <=> 5-Amino-6-(5'-phospho-D-ribitylamino)uracil. 5-Amino-6-(5'-phospho-D-ribitylamino)uracil + NADP+ <=> 5-Amino-6-(5'-phosphoribosylamino)uracil + NADPH + H+ (R03458, EC 1.1.1.193). Catalysed by diaminohydroxyphosphoribosylaminopyrimidine deaminase / 5-amino-6-(5-phosphoribosylamino)uracil reductase: ribD.
4. 5-Amino-6-(5'-phospho-D-ribitylamino)uracil <=> 5-Amino-6-(1-D-ribitylamino)uracil. 5-Amino-6-(5'-phospho-D-ribitylamino)uracil + H2O <=> 5-Amino-6-(1-D-ribitylamino)uracil + Orthophosphate (R07280, EC 3.1.3.104). Catalysed by 5-amino-6-(5-phospho-D-ribitylamino)uracil phosphatase: DPQ26_06320.
5. New starting compound: D-Ribulose 5-phosphate <=> L-3,4-Dihydroxybutan-2-one 4-phosphate. D-Ribulose 5-phosphate <=> L-3,4-Dihydroxybutan-2-one 4-phosphate + Formate (R07281, EC 4.1.99.12). Catalysed by 3,4-dihydroxy 2-butanone 4-phosphate synthase / GTP cyclohydrolase II: DPQ26_23485.
6. 5-Amino-6-(1-D-ribitylamino)uracil + L-3,4-Dihydroxybutan-2-one 4-phosphate <=> 6,7-Dimethyl-8-(D-ribityl)lumazine. 5-Amino-6-(1-D-ribitylamino)uracil + L-3,4-Dihydroxybutan-2-one 4-phosphate <=> 6,7-Dimethyl-8-(D-ribityl)lumazine + 2 H2O + Orthophosphate (R04457, EC 2.5.1.78). Catalysed by 6,7-dimethyl-8-ribityllumazine synthase: DPQ26_23490.
7. 6,7-Dimethyl-8-(D-ribityl)lumazine <=> Riboflavin. 2 6,7-Dimethyl-8-(D-ribityl)lumazine <=> Riboflavin + 5-Amino-6-(1-D-ribitylamino)uracil (R00066, EC 2.5.1.9). Catalysed by riboflavin synthase: ribE (DPQ26_23480).
8. Riboflavin <=> FMN. ATP + Riboflavin <=> ADP + FMN (R00549, EC 2.7.1.26). Catalysed by riboflavin kinase / FMN adenylyltransferase: DPQ26_21930.
9. FMN <=> FAD. ATP + FMN <=> Diphosphate + FAD (R00161, EC 2.7.7.2). Catalysed by riboflavin kinase / FMN adenylyltransferase: DPQ26_21930.

Menaquinone biosynthesis, chorismate (+ polyprenyl-PP) => menaquinol (module M00116, complete in this genome):
1. Chorismate <=> Isochorismate (R01717, EC 5.4.4.2). Catalysed by isochorismate synthase: dhbC (DPQ26_11675); menaquinone-specific isochorismate synthase: DPQ26_27265.
2. Isochorismate <=> 2-Succinyl-5-enolpyruvyl-6-hydroxy-3-cyclohexene-1-carboxylate. Isochorismate + 2-Oxoglutarate <=> 2-Succinyl-5-enolpyruvyl-6-hydroxy-3-cyclohexene-1-carboxylate + CO2 (R08165, EC 2.2.1.9). Catalysed by 2-succinyl-5-enolpyruvyl-6-hydroxy-3-cyclohexene-1-carboxylate synthase: DPQ26_27260.
3. 2-Succinyl-5-enolpyruvyl-6-hydroxy-3-cyclohexene-1-carboxylate <=> (1R,6R)-6-Hydroxy-2-succinylcyclohexa-2,4-diene-1-carboxylate. 2-Succinyl-5-enolpyruvyl-6-hydroxy-3-cyclohexene-1-carboxylate <=> (1R,6R)-6-Hydroxy-2-succinylcyclohexa-2,4-diene-1-carboxylate + Pyruvate (R08166, EC 4.2.99.20). Catalysed by 2-succinyl-6-hydroxy-2,4-cyclohexadiene-1-carboxylate synthase: menH (DPQ26_27255).
4. (1R,6R)-6-Hydroxy-2-succinylcyclohexa-2,4-diene-1-carboxylate <=> 2-Succinylbenzoate. 2-Succinylbenzoate + H2O <=> (1R,6R)-6-Hydroxy-2-succinylcyclohexa-2,4-diene-1-carboxylate (R04031, EC 4.2.1.113). Catalysed by o-succinylbenzoate synthase: menC (DPQ26_27240).
5. 2-Succinylbenzoate <=> 2-Succinylbenzoyl-CoA. ATP + 2-Succinylbenzoate + CoA <=> AMP + Diphosphate + 2-Succinylbenzoyl-CoA (R04030, EC 6.2.1.26). Catalysed by o-succinylbenzoate---CoA ligase: menE (DPQ26_27245).
6. 2-Succinylbenzoyl-CoA <=> 1,4-Dihydroxy-2-naphthoyl-CoA. 2-Succinylbenzoyl-CoA <=> 1,4-Dihydroxy-2-naphthoyl-CoA + H2O (R07263, EC 4.1.3.36). Catalysed by naphthoate synthase: DPQ26_27250.
7. 1,4-Dihydroxy-2-naphthoyl-CoA <=> 1,4-Dihydroxy-2-naphthoate. 1,4-Dihydroxy-2-naphthoyl-CoA + H2O <=> 1,4-Dihydroxy-2-naphthoate + CoA (R07262, EC 3.1.2.28). Catalysed by 1,4-dihydroxy-2-naphthoyl-CoA hydrolase: DPQ26_27550.
8. 1,4-Dihydroxy-2-naphthoate + all-trans-Polyprenyl diphosphate <=> Demethylmenaquinol. all-trans-Polyprenyl diphosphate + 1,4-Dihydroxy-2-naphthoate <=> Demethylmenaquinol + Diphosphate + CO2 (R10757, EC 2.5.1.74). Catalysed by 1,4-dihydroxy-2-naphthoate polyprenyltransferase: DPQ26_17070, DPQ26_27270.
9. Demethylmenaquinol <=> Menaquinol. Demethylmenaquinol + S-Adenosyl-L-methionine <=> Menaquinol + S-Adenosyl-L-homocysteine (R09736, EC 2.1.1.163). Catalysed by demethylmenaquinone methyltransferase / 2-methoxy-6-polyprenyl-1,4-benzoquinol methylase: DPQ26_07970.

C5 isoprenoid biosynthesis, non-mevalonate pathway (module M00096, complete in this genome):
1. D-Glyceraldehyde 3-phosphate + Pyruvate <=> 1-Deoxy-D-xylulose 5-phosphate. Pyruvate + D-Glyceraldehyde 3-phosphate <=> 1-Deoxy-D-xylulose 5-phosphate + CO2 (R05636, EC 2.2.1.7). Catalysed by 1-deoxy-D-xylulose-5-phosphate synthase: DPQ26_23820.
2. 1-Deoxy-D-xylulose 5-phosphate <=> 2-C-Methyl-D-erythritol 4-phosphate. 2-C-Methyl-D-erythritol 4-phosphate + NADP+ <=> 1-Deoxy-D-xylulose 5-phosphate + NADPH + H+ (R05688, EC 1.1.1.267). Catalysed by 1-deoxy-D-xylulose-5-phosphate reductoisomerase: DPQ26_19580, DPQ26_21990.
3. 2-C-Methyl-D-erythritol 4-phosphate <=> 4-(Cytidine 5'-diphospho)-2-C-methyl-D-erythritol. 2-C-Methyl-D-erythritol 4-phosphate + CTP <=> 4-(Cytidine 5'-diphospho)-2-C-methyl-D-erythritol + Diphosphate (R05633, EC 2.7.7.60). Catalysed by 2-C-methyl-D-erythritol 4-phosphate cytidylyltransferase: DPQ26_00590.
4. 4-(Cytidine 5'-diphospho)-2-C-methyl-D-erythritol <=> 2-Phospho-4-(cytidine 5'-diphospho)-2-C-methyl-D-erythritol. 4-(Cytidine 5'-diphospho)-2-C-methyl-D-erythritol + ATP <=> 2-Phospho-4-(cytidine 5'-diphospho)-2-C-methyl-D-erythritol + ADP (R05634, EC 2.7.1.148). Catalysed by 4-diphosphocytidyl-2-C-methyl-D-erythritol kinase: DPQ26_00335.
5. 2-Phospho-4-(cytidine 5'-diphospho)-2-C-methyl-D-erythritol <=> 2-C-Methyl-D-erythritol 2,4-cyclodiphosphate. 2-Phospho-4-(cytidine 5'-diphospho)-2-C-methyl-D-erythritol <=> 2-C-Methyl-D-erythritol 2,4-cyclodiphosphate + CMP (R05637, EC 4.6.1.12). Catalysed by 2-C-methyl-D-erythritol 2,4-cyclodiphosphate synthase: DPQ26_00595.
6. 2-C-Methyl-D-erythritol 2,4-cyclodiphosphate <=> 1-Hydroxy-2-methyl-2-butenyl 4-diphosphate. 2-C-Methyl-D-erythritol 2,4-cyclodiphosphate + 2 Reduced ferredoxin <=> 1-Hydroxy-2-methyl-2-butenyl 4-diphosphate + H2O + 2 Oxidized ferredoxin (R08689, EC 1.17.7.1). Catalysed by (E)-4-hydroxy-3-methylbut-2-enyl-diphosphate synthase: DPQ26_24335. Alternatively: 1-Hydroxy-2-methyl-2-butenyl 4-diphosphate + H2O + Oxidized flavodoxin <=> 2-C-Methyl-D-erythritol 2,4-cyclodiphosphate + Reduced flavodoxin (R10859, EC 1.17.7.3). Catalysed by (E)-4-hydroxy-3-methylbut-2-enyl-diphosphate synthase: DPQ26_24335.
7. 1-Hydroxy-2-methyl-2-butenyl 4-diphosphate <=> Isopentenyl diphosphate. 1-Hydroxy-2-methyl-2-butenyl 4-diphosphate + 2 Reduced ferredoxin + 2 H+ <=> Isopentenyl diphosphate + 2 Oxidized ferredoxin + H2O (R05884, EC 1.17.7.4). Catalysed by 4-hydroxy-3-methylbut-2-en-1-yl diphosphate reductase: DPQ26_24380.
8. Isopentenyl diphosphate <=> Dimethylallyl diphosphate (R01123, EC 5.3.3.2). Catalysed by isopentenyl-diphosphate Delta-isomerase: DPQ26_07900.

Lysine biosynthesis, DAP aminotransferase pathway, aspartate => lysine (module M00527, complete in this genome):
1. L-Aspartate <=> 4-Phospho-L-aspartate. ATP + L-Aspartate <=> ADP + 4-Phospho-L-aspartate (R00480, EC 2.7.2.4). Catalysed by aspartate kinase: DPQ26_09205, DPQ26_21885.
2. 4-Phospho-L-aspartate <=> L-Aspartate 4-semialdehyde. L-Aspartate 4-semialdehyde + Orthophosphate + NADP+ <=> 4-Phospho-L-aspartate + NADPH + H+ (R02291, EC 1.2.1.11). Catalysed by aspartate-semialdehyde dehydrogenase: DPQ26_11935, asd (DPQ26_21890).
3. L-Aspartate 4-semialdehyde <=> (2S,4S)-4-Hydroxy-2,3,4,5-tetrahydrodipicolinate. L-Aspartate 4-semialdehyde + Pyruvate <=> (2S,4S)-4-Hydroxy-2,3,4,5-tetrahydrodipicolinate + H2O (R10147, EC 4.3.3.7). Catalysed by 4-hydroxy-tetrahydrodipicolinate synthase: dapA (DPQ26_15585), DPQ26_21880.
4. (2S,4S)-4-Hydroxy-2,3,4,5-tetrahydrodipicolinate <=> 2,3,4,5-Tetrahydrodipicolinate. 2,3,4,5-Tetrahydrodipicolinate + NAD+ + H2O <=> (2S,4S)-4-Hydroxy-2,3,4,5-tetrahydrodipicolinate + NADH + H+ (R04198, EC 1.17.1.8). Catalysed by 4-hydroxy-tetrahydrodipicolinate reductase: DPQ26_08070. Alternatively: 2,3,4,5-Tetrahydrodipicolinate + NADP+ + H2O <=> (2S,4S)-4-Hydroxy-2,3,4,5-tetrahydrodipicolinate + NADPH + H+ (R04199, EC 1.17.1.8). Catalysed by 4-hydroxy-tetrahydrodipicolinate reductase: DPQ26_08070.
5. 2,3,4,5-Tetrahydrodipicolinate <=> LL-2,6-Diaminoheptanedioate. LL-2,6-Diaminoheptanedioate + 2-Oxoglutarate <=> 2,3,4,5-Tetrahydrodipicolinate + L-Glutamate + H2O (R07613, EC 2.6.1.83). Catalysed by LL-diaminopimelate aminotransferase: DPQ26_15910.
6. LL-2,6-Diaminoheptanedioate <=> meso-2,6-Diaminoheptanedioate (R02735, EC 5.1.1.7). Catalysed by diaminopimelate epimerase: DPQ26_27665.
7. meso-2,6-Diaminoheptanedioate <=> L-Lysine. meso-2,6-Diaminoheptanedioate <=> L-Lysine + CO2 (R00451, EC 4.1.1.20). Catalysed by diaminopimelate decarboxylase: lysA (DPQ26_07515).

Siroheme biosynthesis, glutamyl-tRNA => siroheme (module M00846, complete in this genome):
1. L-Glutamyl-tRNA(Glu) <=> (S)-4-Amino-5-oxopentanoate. L-Glutamyl-tRNA(Glu) + NADPH + H+ <=> (S)-4-Amino-5-oxopentanoate + tRNA(Glu) + NADP+ (R04109, EC 1.2.1.70). Catalysed by glutamyl-tRNA reductase: DPQ26_25265.
2. (S)-4-Amino-5-oxopentanoate <=> 5-Aminolevulinate. 5-Aminolevulinate <=> (S)-4-Amino-5-oxopentanoate (R02272, EC 5.4.3.8). Catalysed by glutamate-1-semialdehyde 2,1-aminomutase: DPQ26_02905, DPQ26_25240.
3. 5-Aminolevulinate <=> Porphobilinogen. 2 5-Aminolevulinate <=> Porphobilinogen + 2 H2O (R00036, EC 4.2.1.24). Catalysed by porphobilinogen synthase: DPQ26_25245.
4. Porphobilinogen <=> Hydroxymethylbilane. 4 Porphobilinogen + H2O <=> Hydroxymethylbilane + 4 Ammonia (R00084, EC 2.5.1.61). Catalysed by hydroxymethylbilane synthase: DPQ26_25255.
5. Hydroxymethylbilane <=> Uroporphyrinogen III. Hydroxymethylbilane <=> Uroporphyrinogen III + H2O (R03165, EC 4.2.1.75). Catalysed by uroporphyrinogen-III synthase: DPQ26_25250; uroporphyrinogen III methyltransferase / synthase: DPQ26_10835.
6. Uroporphyrinogen III <=> Precorrin 2. 2 S-Adenosyl-L-methionine + Uroporphyrinogen III <=> 2 S-Adenosyl-L-homocysteine + Precorrin 2 (R03194, EC 2.1.1.107). Catalysed by uroporphyrin-III C-methyltransferase: cobA (DPQ26_07550); uroporphyrinogen III methyltransferase / synthase: DPQ26_10835.
7. Precorrin 2 <=> Sirohydrochlorin. Precorrin 2 + NAD+ <=> Sirohydrochlorin + NADH + H+ (R03947, EC 1.3.1.76). Catalysed by precorrin-2 dehydrogenase: DPQ26_07560, DPQ26_10825.
8. Sirohydrochlorin <=> Siroheme. Siroheme + 2 H+ <=> Fe2+ + Sirohydrochlorin (R02864, EC 4.99.1.4). Catalysed by sirohydrochlorin ferrochelatase: DPQ26_07555.

Shikimate pathway, phosphoenolpyruvate + erythrose-4P => chorismate (module M00022, complete in this genome):
1. Phosphoenolpyruvate + D-Erythrose 4-phosphate <=> 2-Dehydro-3-deoxy-D-arabino-heptonate 7-phosphate. Phosphoenolpyruvate + D-Erythrose 4-phosphate + H2O <=> 2-Dehydro-3-deoxy-D-arabino-heptonate 7-phosphate + Orthophosphate (R01826, EC 2.5.1.54). Catalysed by 3-deoxy-7-phosphoheptulonate synthase / chorismate mutase: aroF (DPQ26_16130).
2. 2-Dehydro-3-deoxy-D-arabino-heptonate 7-phosphate <=> 3-Dehydroquinate. 2-Dehydro-3-deoxy-D-arabino-heptonate 7-phosphate <=> 3-Dehydroquinate + Orthophosphate (R03083, EC 4.2.3.4). Catalysed by 3-dehydroquinate synthase: DPQ26_07990.
3. 3-Dehydroquinate <=> 3-Dehydroshikimate. 3-Dehydroquinate <=> 3-Dehydroshikimate + H2O (R03084, EC 4.2.1.10). Catalysed by 3-dehydroquinate dehydratase II: aroQ (DPQ26_23935).
4. 3-Dehydroshikimate <=> Shikimate. Shikimate + NADP+ <=> 3-Dehydroshikimate + NADPH + H+ (R02413, EC 1.1.1.25). Catalysed by shikimate dehydrogenase: DPQ26_24605.
5. Shikimate <=> Shikimate 3-phosphate. ATP + Shikimate <=> ADP + Shikimate 3-phosphate (R02412, EC 2.7.1.71). Catalysed by shikimate kinase: DPQ26_24115.
6. Shikimate 3-phosphate <=> 5-O-(1-Carboxyvinyl)-3-phosphoshikimate. Phosphoenolpyruvate + Shikimate 3-phosphate <=> Orthophosphate + 5-O-(1-Carboxyvinyl)-3-phosphoshikimate (R03460, EC 2.5.1.19). Catalysed by 3-phosphoshikimate 1-carboxyvinyltransferase: aroA (DPQ26_16110).
7. 5-O-(1-Carboxyvinyl)-3-phosphoshikimate <=> Chorismate. 5-O-(1-Carboxyvinyl)-3-phosphoshikimate <=> Chorismate + Orthophosphate (R01714, EC 4.2.3.5). Catalysed by chorismate synthase: DPQ26_07985, DPQ26_16125.

Tryptophan biosynthesis, chorismate => tryptophan (module M00023, complete in this genome):
1. Chorismate <=> Anthranilate. Chorismate + Ammonia <=> Anthranilate + Pyruvate + H2O (R00985, EC 4.1.3.27). Catalysed by anthranilate synthase component I: DPQ26_06670; anthranilate synthase component II: DPQ26_06675. Alternatively: Chorismate + L-Glutamine <=> Anthranilate + Pyruvate + L-Glutamate (R00986, EC 4.1.3.27). Catalysed by anthranilate synthase component I: DPQ26_06670; anthranilate synthase component II: DPQ26_06675.
2. Anthranilate <=> N-(5-Phospho-D-ribosyl)anthranilate. N-(5-Phospho-D-ribosyl)anthranilate + Diphosphate <=> Anthranilate + 5-Phospho-alpha-D-ribose 1-diphosphate (R01073, EC 2.4.2.18). Catalysed by anthranilate phosphoribosyltransferase: trpD (DPQ26_06680).
3. N-(5-Phospho-D-ribosyl)anthranilate <=> 1-(2-Carboxyphenylamino)-1-deoxy-D-ribulose 5-phosphate (R03509, EC 5.3.1.24). Catalysed by phosphoribosylanthranilate isomerase: DPQ26_06690.
4. 1-(2-Carboxyphenylamino)-1-deoxy-D-ribulose 5-phosphate <=> Indoleglycerol phosphate. 1-(2-Carboxyphenylamino)-1-deoxy-D-ribulose 5-phosphate <=> Indoleglycerol phosphate + CO2 + H2O (R03508, EC 4.1.1.48). Catalysed by indole-3-glycerol phosphate synthase: trpC (DPQ26_06685).
5. Indoleglycerol phosphate <=> L-Tryptophan. L-Serine + Indoleglycerol phosphate <=> L-Tryptophan + D-Glyceraldehyde 3-phosphate + H2O (R02722, EC 4.2.1.20). Catalysed by tryptophan synthase alpha chain: DPQ26_06700; tryptophan synthase beta chain: trpB (DPQ26_06695).

Threonine biosynthesis, aspartate => homoserine => threonine (module M00018, complete in this genome):
1. L-Aspartate <=> 4-Phospho-L-aspartate. Reaction R00480 (DPQ26_09205, DPQ26_21885), as in step 1 of module M00527.
2. 4-Phospho-L-aspartate <=> L-Aspartate 4-semialdehyde. Reaction R02291 (DPQ26_11935, asd), as in step 2 of module M00527.
3. L-Aspartate 4-semialdehyde <=> L-Homoserine. L-Homoserine + NAD+ <=> L-Aspartate 4-semialdehyde + NADH + H+ (R01773, EC 1.1.1.3). Catalysed by homoserine dehydrogenase: DPQ26_09955, DPQ26_14295, DPQ26_29995. Alternatively: L-Homoserine + NADP+ <=> L-Aspartate 4-semialdehyde + NADPH + H+ (R01775, EC 1.1.1.3). Catalysed by homoserine dehydrogenase: DPQ26_09955, DPQ26_14295, DPQ26_29995.
4. L-Homoserine <=> O-Phospho-L-homoserine. ATP + L-Homoserine <=> ADP + O-Phospho-L-homoserine (R01771, EC 2.7.1.39). Catalysed by homoserine kinase: DPQ26_09965.
5. O-Phospho-L-homoserine <=> L-Threonine. O-Phospho-L-homoserine + H2O <=> L-Threonine + Orthophosphate (R01466, EC 4.2.3.1). Catalysed by threonine synthase: DPQ26_09960.

Petrobactin biosynthesis, spermidine => petrobactin (module M01060, complete in this genome):
1. 3-Dehydroshikimate <=> 3,4-Dihydroxybenzoate. 3-Dehydroshikimate <=> 3,4-Dihydroxybenzoate + H2O (R01627, EC 4.2.1.118). Catalysed by 3-dehydroshikimate dehydratase: DPQ26_10030.
2. 3,4-Dihydroxybenzoate => (3,4-Dihydroxybenzoyl)adenylate. ATP + 3,4-Dihydroxybenzoate <=> Diphosphate + (3,4-Dihydroxybenzoyl)adenylate (R12576, EC 6.2.1.62). Catalysed by 3,4-dihydroxybenzoate---[aryl-carrier protein] ligase: DPQ26_10015.
3. (3,4-Dihydroxybenzoyl)adenylate => 3,4-Dihydroxybenzoyl-[aryl-carrier protein]. (3,4-Dihydroxybenzoyl)adenylate + Aryl-carrier protein <=> AMP + 3,4-Dihydroxybenzoyl-[aryl-carrier protein] (R12577, EC 6.2.1.62). Catalysed by 3,4-dihydroxybenzoate---[aryl-carrier protein] ligase: DPQ26_10015.
4. New starting compound: Spermidine + Citrate => N-Citryl-spermidine. Spermidine + Citrate + ATP <=> N-Citryl-spermidine + AMP + Diphosphate (R12596, EC 6.3.2.-). Catalysed by spermidine-citrate ligase: DPQ26_10005.
5. N-Citryl-spermidine => N8,N'8-Citryl-bis(spermidine). N-Citryl-spermidine + Spermidine + ATP <=> N8,N'8-Citryl-bis(spermidine) + AMP + Diphosphate (R12598, EC 6.3.2.-). Catalysed by 3,4-dihydroxybenzoyl-citryl-spermidine/N-citryl-spermidine--spermidine ligase: DPQ26_10010.
6. N8,N'8-Citryl-bis(spermidine) => N1-(3,4-Dihydroxybenzoyl)-N8,N'8-citryl-bis(spermidine). N8,N'8-Citryl-bis(spermidine) + 3,4-Dihydroxybenzoyl-[aryl-carrier protein] <=> N1-(3,4-Dihydroxybenzoyl)-N8,N'8-citryl-bis(spermidine) + Aryl-carrier protein (R12600). Catalysed by petrobactin synthase: DPQ26_10025.
7. From the product of step 4: N-Citryl-spermidine + 3,4-Dihydroxybenzoyl-[aryl-carrier protein] => N1-(3,4-Dihydroxybenzoyl)-N8-citryl spermidine. N-Citryl-spermidine + 3,4-Dihydroxybenzoyl-[aryl-carrier protein] <=> N1-(3,4-Dihydroxybenzoyl)-N8-citryl spermidine + Aryl-carrier protein (R12597). Catalysed by petrobactin synthase: DPQ26_10025.
8. N1-(3,4-Dihydroxybenzoyl)-N8-citryl spermidine => N1-(3,4-Dihydroxybenzoyl)-N8,N'8-citryl-bis(spermidine). N1-(3,4-Dihydroxybenzoyl)-N8-citryl spermidine + Spermidine + ATP <=> N1-(3,4-Dihydroxybenzoyl)-N8,N'8-citryl-bis(spermidine) + AMP + Diphosphate (R12599, EC 6.3.2.-). Catalysed by 3,4-dihydroxybenzoyl-citryl-spermidine/N-citryl-spermidine--spermidine ligase: DPQ26_10010.
9. N1-(3,4-Dihydroxybenzoyl)-N8,N'8-citryl-bis(spermidine) => Petrobactin. N1-(3,4-Dihydroxybenzoyl)-N8,N'8-citryl-bis(spermidine) + 3,4-Dihydroxybenzoyl-[aryl-carrier protein] <=> Petrobactin + Aryl-carrier protein (R12601). Catalysed by petrobactin synthase: DPQ26_10025.

Glyoxylate cycle (module M00012, complete in this genome):
1. Acetyl-CoA + Oxaloacetate <=> Citrate. Citrate + CoA <=> Acetyl-CoA + H2O + Oxaloacetate (R00351, EC 2.3.3.1, 2.3.3.5). Catalysed by citrate synthase: DPQ26_11595; 2-methylcitrate synthase: DPQ26_25840.
2. Citrate <=> cis-Aconitate. Citrate <=> cis-Aconitate + H2O (R01325, EC 4.2.1.3). Catalysed by aconitate hydratase A / 2-methylisocitrate dehydratase: acnA (DPQ26_20900).
3. cis-Aconitate <=> Isocitrate. Isocitrate <=> cis-Aconitate + H2O (R01900, EC 4.2.1.3). Catalysed by aconitate hydratase A / 2-methylisocitrate dehydratase: acnA.
4. Isocitrate <=> Glyoxylate. Isocitrate <=> Succinate + Glyoxylate (R00479, EC 4.1.3.1). Catalysed by isocitrate/methylisocitrate lyase: DPQ26_06075.
5. Acetyl-CoA + Glyoxylate => (S)-Malate. Reaction R00472 or R00473 then R10612. No gene is listed for this step.
6. (S)-Malate <=> Oxaloacetate. (S)-Malate + NAD+ <=> Oxaloacetate + NADH + H+ (R00342, EC 1.1.1.37). Catalysed by malate dehydrogenase: mdh (DPQ26_25830).

Pantothenate biosynthesis, valine/L-aspartate => pantothenate (module M00119, complete in this genome):
1. L-Valine <=> 3-Methyl-2-oxobutanoic acid. Reaction R01214 (ilvE, DPQ26_09345), as in step 5 of module M00019.
2. 3-Methyl-2-oxobutanoic acid <=> 2-Dehydropantoate. 5,10-Methylenetetrahydrofolate + 3-Methyl-2-oxobutanoic acid + H2O <=> Tetrahydrofolate + 2-Dehydropantoate (R01226, EC 2.1.2.11). Catalysed by 3-methyl-2-oxobutanoate hydroxymethyltransferase: panB (DPQ26_08105).
3. 2-Dehydropantoate <=> (R)-Pantoate. (R)-Pantoate + NADP+ <=> 2-Dehydropantoate + NADPH + H+ (R02472, EC 1.1.1.169). Catalysed by 2-dehydropantoate 2-reductase: DPQ26_09460, DPQ26_22490.
4. New starting compound: L-Aspartate <=> beta-Alanine. L-Aspartate <=> beta-Alanine + CO2 (R00489, EC 4.1.1.11). Catalysed by aspartate 1-decarboxylase: DPQ26_08115.
5. (R)-Pantoate + beta-Alanine <=> Pantothenate. ATP + (R)-Pantoate + beta-Alanine <=> AMP + Diphosphate + Pantothenate (R02473, EC 6.3.2.1). Catalysed by pantoate--beta-alanine ligase: DPQ26_08110.

Leucine biosynthesis, 2-oxoisovalerate => 2-oxoisocaproate (module M00432, complete in this genome):
1. 3-Methyl-2-oxobutanoic acid + Acetyl-CoA <=> alpha-Isopropylmalate. alpha-Isopropylmalate + CoA <=> Acetyl-CoA + 3-Methyl-2-oxobutanoic acid + H2O (R01213, EC 2.3.3.13). Catalysed by 2-isopropylmalate synthase: DPQ26_07420.
2. alpha-Isopropylmalate <=> (2R,3S)-3-Isopropylmalate. alpha-Isopropylmalate <=> 2-Isopropylmaleate + H2O (R03968, EC 4.2.1.33). Catalysed by 3-isopropylmalate/(R)-2-methylmalate dehydratase large subunit: leuC (DPQ26_07430); 3-isopropylmalate/(R)-2-methylmalate dehydratase small subunit: leuD (DPQ26_07435). Then: (2R,3S)-3-Isopropylmalate <=> 2-Isopropylmaleate + H2O (R04001, EC 4.2.1.33). Catalysed by 3-isopropylmalate/(R)-2-methylmalate dehydratase large subunit: leuC; 3-isopropylmalate/(R)-2-methylmalate dehydratase small subunit: leuD.
3. (2R,3S)-3-Isopropylmalate => 4-Methyl-2-oxopentanoate. (2R,3S)-3-Isopropylmalate + NAD+ <=> (2S)-2-Isopropyl-3-oxosuccinate + NADH + H+ (R04426, EC 1.1.1.85). Catalysed by 3-isopropylmalate dehydrogenase: leuB (DPQ26_07425). Then: 4-Methyl-2-oxopentanoate + CO2 <=> (2S)-2-Isopropyl-3-oxosuccinate (R01652). Non-enzymatic.

dTDP-L-Rha biosynthesis, Glc-1P => dTDP-L-Rha (module M00793, complete in this genome):
1. D-Glucose 1-phosphate <=> dTDP-glucose. dTTP + D-Glucose 1-phosphate <=> Diphosphate + dTDP-glucose (R02328, EC 2.7.7.24). Catalysed by glucose-1-phosphate thymidylyltransferase: DPQ26_06570, rfbA (DPQ26_18435).
